Exchange and demand reactions in Rhodococcus jostii RHA1
Subsystem of KBase model GCF_000014565.1, a genome-scale metabolic model of Rhodococcus jostii RHA1. It holds 117 reactions.

Boundary reactions, extracellular space, leaves the system: Gly-Gln; L-Serine; Amylotriose; BET; Gly-Cys; D-Alanine; L-Aspartate; GABA; Cytosine; D-Mannitol; L-methionine R-oxide; Sulfoacetate; hexanesulfonate; Acetoacetate; Gly-Met; Taurine; Maltohexaose; L-Cysteate; gly-asp-L; N-Acetyl-D-glucosamine; Fumarate; Butyrate; Gly-Phe; Thyminose; Glycerol-3-phosphate; Isethionate; Thiamin; D-Methionine; Sorbitol; Hg2+; Sucrose; Maltose; Nitrite; MOPS; Ala-His; Uracil; Ursin; Cys-Gly; H2S2O3; L-Malate; L-Glutamine; L-Valine; Ala-Gln; Cd2+; BIOT; L-alanylglycine; Ala-Leu; L-Methionine S-oxide; L-Glutamate; GLUM; Pb; L-Methionine; Allantoin; Arsenate; CO2; Succinate; Gly-Tyr; ala-L-asp-L; Gly-Leu; methanesulfonate; ala-L-glu-L; Nitrate; gly-glu-L; met-L-ala-L; L-Tyrosine; L-Tryptophan; Xylose; D-Galactonate; Aminoethanol; L-Leucine; 4-Hydroxy-benzylalcohol; D-Ribose; Arsenite; gly-pro-L; PPi; TRHL; L-Inositol; L-Proline; ethanesulfonate; Glycine; Salicin; L-Isoleucine; Dulcose; D-Mannose; L-Phenylalanine; L-Lactate; XAN; 2-Oxoglutarate; HYXN; D-Serine; butanesulfonate; ala-L-Thr-L; Fe(III)dicitrate; gly-asn-L; Citrate; D-Fructose.

Boundary reactions, extracellular space, both ways: Ni2+; Ca2+; O2; H+; Sulfate; Mn2+; Cl-; fe3; K+; Co2+; Phosphate; Cu2+; Zn2+; Mg; D-Glucose; NH3; Na+; H2O.

Boundary reactions, cytosol, leaves the system: Biomass; glycogen(n-1); S-Adenosyl-4-methylthio-2-oxobutanoate.